A KEGG organism pathway
Organism: Escherichia coli O55:H7 CB9615 (EPEC) (Prokaryotes > Bacteria > Enterobacteria > Escherichia)
The steps and any description are KEGG's general ones. This genome's genes are matched to them by orthology.

[Reaction sequence 1]
Step 1: UDP-N-acetyl-alpha-D-glucosamine => UDP-3-O-(3-hydroxytetradecanoyl)-N-acetylglucosamine. (3R)-3-Hydroxytetradecanoyl-[acyl-carrier protein] + UDP-N-acetyl-alpha-D-glucosamine <=> Acyl-carrier protein + UDP-3-O-(3-hydroxytetradecanoyl)-N-acetylglucosamine (R04567, EC 2.3.1.129). Catalysed by UDP-N-acetylglucosamine acyltransferase: lpxA (G2583_0184).
Step 2: UDP-3-O-(3-hydroxytetradecanoyl)-N-acetylglucosamine => UDP-3-O-(3-hydroxytetradecanoyl)-D-glucosamine. UDP-3-O-(3-hydroxytetradecanoyl)-N-acetylglucosamine + H2O <=> UDP-3-O-(3-hydroxytetradecanoyl)-D-glucosamine + Acetate (R04587, EC 3.5.1.108). Catalysed by UDP-3-O-[3-hydroxymyristoyl] N-acetylglucosamine deacetylase: lpxC (G2583_0100).
Step 3: UDP-3-O-(3-hydroxytetradecanoyl)-D-glucosamine => UDP-2,3-bis(3-hydroxytetradecanoyl)glucosamine. UDP-3-O-(3-hydroxytetradecanoyl)-D-glucosamine + (3R)-3-Hydroxytetradecanoyl-[acyl-carrier protein] <=> UDP-2,3-bis(3-hydroxytetradecanoyl)glucosamine + Acyl-carrier protein (R04550, EC 2.3.1.191). Catalysed by UDP-3-O-[3-hydroxymyristoyl] glucosamine N-acyltransferase: lpxD (G2583_0182).
Step 4: UDP-2,3-bis(3-hydroxytetradecanoyl)glucosamine => Lipid X. UDP-2,3-bis(3-hydroxytetradecanoyl)glucosamine + H2O <=> UMP + Lipid X (R04549, EC 3.6.1.54). Catalysed by UDP-2,3-diacylglucosamine hydrolase: lpxH (G2583_0644).
Step 5: UDP-2,3-bis(3-hydroxytetradecanoyl)glucosamine + Lipid X => Lipid A disaccharide. UDP-2,3-bis(3-hydroxytetradecanoyl)glucosamine + Lipid X <=> UDP + Lipid A disaccharide (R04606, EC 2.4.1.182). Catalysed by lipid-A-disaccharide synthase: lpxB (G2583_0185).
Step 6: Lipid A disaccharide => 2,3,2'3'-Tetrakis(3-hydroxytetradecanoyl)-D-glucosaminyl-1,6-beta-D-glucosamine 1,4'-bisphosphate. ATP + Lipid A disaccharide <=> ADP + 2,3,2'3'-Tetrakis(3-hydroxytetradecanoyl)-D-glucosaminyl-1,6-beta-D-glucosamine 1,4'-bisphosphate (R04657, EC 2.7.1.130). Catalysed by tetraacyldisaccharide 4'-kinase: lpxK (G2583_1150).
Step 7: 2,3,2'3'-Tetrakis(3-hydroxytetradecanoyl)-D-glucosaminyl-1,6-beta-D-glucosamine 1,4'-bisphosphate => 3-Deoxy-D-manno-octulosonyl-lipid IV(A). 2,3,2'3'-Tetrakis(3-hydroxytetradecanoyl)-D-glucosaminyl-1,6-beta-D-glucosamine 1,4'-bisphosphate + CMP-3-deoxy-D-manno-octulosonate <=> 3-Deoxy-D-manno-octulosonyl-lipid IV(A) + CMP (R04658, EC 2.4.99.12). Catalysed by 3-deoxy-D-manno-octulosonic-acid transferase: waaA (G2583_4369).
Step 8: 3-Deoxy-D-manno-octulosonyl-lipid IV(A) => KDO2-lipid IVA. 3-Deoxy-D-manno-octulosonyl-lipid IV(A) + CMP-3-deoxy-D-manno-octulosonate <=> KDO2-lipid IVA + CMP (R05074, EC 2.4.99.13). Catalysed by 3-deoxy-D-manno-octulosonic-acid transferase: waaA.
Step 9: KDO2-lipid IVA => Lauroyl-KDO2-lipid IV(A). Dodecanoyl-[acyl-carrier protein] + KDO2-lipid IVA <=> Lauroyl-KDO2-lipid IV(A) + Acyl-carrier protein (R05146, EC 2.3.1.241). Catalysed by Kdo2-lipid IVA lauroyltransferase/acyltransferase: lpxL (G2583_1313).
Step 10: Lauroyl-KDO2-lipid IV(A) => KDO2-lipid A. Tetradecanoyl-[acp] + Lauroyl-KDO2-lipid IV(A) <=> KDO2-lipid A + Acyl-carrier protein (R05075, EC 2.3.1.243). Catalysed by lauroyl-Kdo2-lipid IVA myristoyltransferase: lpxM (G2583_2307).

[Further reactions]
- 1-Dephospho-KDO2-lipid A => 1-PEtN-KDO2-lipid A. Phosphatidylethanolamine + 1-Dephospho-KDO2-lipid A <=> Diacylglycerol + 1-PEtN-KDO2-lipid A (R12202, EC 2.7.8.43). Catalysed by lipid A ethanolaminephosphotransferase: eptA (G2583_4940).
- 4'-Dephosphorylated 1-PEtN-KDO-lipid A => H. pylori KDO-lipid A. 4'-Dephosphorylated 1-PEtN-KDO-lipid A + H2O <=> H. pylori KDO-lipid A + (R)-3-(Tetradecanoyloxy)hexadecanoic acid (R12204, EC 3.1.1.-). Catalysed by lipid A 3-O-deacylase: G2583_0965.
- Undecaprenyl phosphate alpha-L-Ara4N + 2,3,2'3'-Tetrakis(3-hydroxytetradecanoyl)-D-glucosaminyl-1,6-beta-D-glucosamine 1,4'-bisphosphate => Lipid IIA. Undecaprenyl phosphate alpha-L-Ara4N + 2,3,2'3'-Tetrakis(3-hydroxytetradecanoyl)-D-glucosaminyl-1,6-beta-D-glucosamine 1,4'-bisphosphate <=> Lipid IIA + di-trans,poly-cis-Undecaprenyl phosphate (R09773, EC 2.4.2.43). Catalysed by 4-amino-4-deoxy-L-arabinose transferase: arnT (G2583_2797).
- Lipid IIA => Lipid IIB. Palmitoylphosphatidylcholine + Lipid IIA <=> 2-Acyl-sn-glycero-3-phosphocholine + Lipid IIB (R12206, EC 2.3.1.251). Catalysed by lipid IVA palmitoyltransferase: pagP (G2583_0786).
- 2,3,2'3'-Tetrakis(3-hydroxytetradecanoyl)-D-glucosaminyl-1,6-beta-D-glucosamine 1,4'-bisphosphate => Lipid IVB. Palmitoylphosphatidylcholine + 2,3,2'3'-Tetrakis(3-hydroxytetradecanoyl)-D-glucosaminyl-1,6-beta-D-glucosamine 1,4'-bisphosphate <=> 2-Acyl-sn-glycero-3-phosphocholine + Lipid IVB (R12187, EC 2.3.1.251). Catalysed by lipid IVA palmitoyltransferase: pagP.
- Undecaprenyl phosphate alpha-L-Ara4N + Lipid IVB => Lipid IIB. Undecaprenyl phosphate alpha-L-Ara4N + Lipid IVB <=> Lipid IIB + di-trans,poly-cis-Undecaprenyl phosphate (R12207, EC 2.4.2.43). Catalysed by 4-amino-4-deoxy-L-arabinose transferase: arnT.
- Deacyl-lipid IVA => Deacyl-lipid IVB. Palmitoylphosphatidylcholine + Deacyl-lipid IVA <=> 2-Acyl-sn-glycero-3-phosphocholine + Deacyl-lipid IVB (R12200, EC 2.3.1.251). Catalysed by lipid IVA palmitoyltransferase: pagP.
- KDO2-lipid IVA => (9Z)-Hexadec-9-enoyl-KDO2-lipid IV(A). Hexadecenoyl-[acyl-carrier protein] + KDO2-lipid IVA <=> (9Z)-Hexadec-9-enoyl-KDO2-lipid IV(A) + Acyl-carrier protein (R10906, EC 2.3.1.242). Catalysed by KDO2-lipid IV(A) palmitoleoyltransferase: lpxP (G2583_2911).
- (9Z)-Hexadec-9-enoyl-KDO2-lipid IV(A) => Palmitoleoyl-myristoyl-KDO2-lipid A. Tetradecanoyl-[acp] + (9Z)-Hexadec-9-enoyl-KDO2-lipid IV(A) <=> Palmitoleoyl-myristoyl-KDO2-lipid A + Acyl-carrier protein (R12197, EC 2.3.1.243). Catalysed by lauroyl-Kdo2-lipid IVA myristoyltransferase: lpxM.
- Undecaprenyl phosphate alpha-L-Ara4N + KDO2-lipid A => alpha-Kdo-(2->4)-alpha-Kdo-(2->6)-[4-P-L-Ara4N]-lipid A. KDO2-lipid A + Undecaprenyl phosphate alpha-L-Ara4N <=> alpha-Kdo-(2->4)-alpha-Kdo-(2->6)-[4-P-L-Ara4N]-lipid A + di-trans,poly-cis-Undecaprenyl phosphate (R09781, EC 2.4.2.43). Catalysed by 4-amino-4-deoxy-L-arabinose transferase: arnT.
- KDO2-lipid A => KDO2-lipid A 1-diphosphate. di-trans,poly-cis-Undecaprenyl diphosphate + KDO2-lipid A <=> di-trans,poly-cis-Undecaprenyl phosphate + KDO2-lipid A 1-diphosphate (R11186, EC 2.7.4.29). Catalysed by Kdo2-lipid A phosphotransferase: yeiU (G2583_2717).
- KDO2-lipid A => PEtN-KDO2-lipid A. Phosphatidylethanolamine + KDO2-lipid A <=> 1,2-Diacyl-sn-glycerol + PEtN-KDO2-lipid A (R11204, EC 2.7.8.42). Catalysed by KDO II ethanolaminephosphotransferase: eptB (G2583_4283).
- KDO2-lipid A => KDO2-lipid A 1-(2-aminoethyl diphosphate). Phosphatidylethanolamine + KDO2-lipid A <=> Diacylglycerol + KDO2-lipid A 1-(2-aminoethyl diphosphate) (R11555, EC 2.7.8.43). Catalysed by lipid A ethanolaminephosphotransferase: eptA.
- KDO2-lipid A 1-(2-aminoethyl diphosphate) => KDO2-lipid A 1,4'-bis(2-aminoethyl diphosphate). Phosphatidylethanolamine + KDO2-lipid A 1-(2-aminoethyl diphosphate) <=> Diacylglycerol + KDO2-lipid A 1,4'-bis(2-aminoethyl diphosphate) (R11557, EC 2.7.8.43). Catalysed by lipid A ethanolaminephosphotransferase: eptA.
- KDO2-lipid A => 3'-O-Deacylated KDO2-lipid A. KDO2-lipid A + H2O <=> 3'-O-Deacylated KDO2-lipid A + (R)-3-(Tetradecanoyloxy)tetradecanoic acid (R12196, EC 3.1.1.-). Catalysed by lipid A 3-O-deacylase: G2583_0965.
- KDO2-lipid A => C16-KDO2-lipid A. Palmitoylphosphatidylcholine + KDO2-lipid A <=> 2-Acyl-sn-glycero-3-phosphocholine + C16-KDO2-lipid A (R12211, EC 2.3.1.251). Catalysed by lipid IVA palmitoyltransferase: pagP.
- Octadecanoyl-[acyl-carrier protein] + H. pylori KDO2-lipid IVA <=> Stearoyl-KDO2-lipid IVA + Acyl-carrier protein (R12193, EC 2.3.1.-). Catalysed by Kdo2-lipid IVA lauroyltransferase/acyltransferase: lpxL.
- 3-Deoxy-D-manno-octulosonyl-lipid IV(A) + CMP-3-deoxy-D-manno-octulosonate <=> Di[3-deoxy-D-manno-octulosonyl]-lipid IV(A) + CMP (R06285, EC 2.4.99.13). Catalysed by 3-deoxy-D-manno-octulosonic-acid transferase: waaA.

[Other genes on the map]
- rfaC (G2583_4360): Lipopolysaccharide heptosyltransferase I [K02841; EC 2.4.99.23]
- rfaF (G2583_4359): Lipopolysaccharide heptosyltransferase II [K02843; EC 2.4.99.24]
- rfaP (G2583_4366): Lipopolysaccharide core biosynthesis protein RfaP [K02848; EC 2.7.1.235]
- yijP (G2583_4767): Membrane protein [K19353; EC 2.7.8.-]
- rfaQ (G2583_4368): Lipopolysaccharide core biosynthesis protein [K02849; EC 2.4.99.25]
- yibD (G2583_4354): Putative regulator [K19354; EC 2.4.1.-]
- rfaY (G2583_4364): lipopolysaccharide core biosynthesis protein [K02850; EC 2.7.1.-]
- rfaG (G2583_4367): Lipopolysaccharide core biosynthesis protein RfaG [K02844; EC 2.4.1.-]
- rfaI (G2583_4365): Lipopolysaccharide 1,3-galactosyltransferase [K03275; EC 2.4.1.-]
- rfaJ (G2583_4363): Lipopolysaccharide 1,2-glucosyltransferase [K03279; EC 2.4.1.58]
- waaD (G2583_4362): Lipopolysaccharide 1,2-N-acetylglucosaminetransferase [K00713; EC 2.4.1.-]
- waaL (G2583_4361): Lipid A-core:surface polymer ligase WaaL [K02847; EC 2.4.99.26]

This pathway is Lipopolysaccharide biosynthesis - Escherichia coli O55:H7 CB9615 (EPEC).
KEGG pathway eok00540
Class: Metabolism > Glycan biosynthesis and metabolism

[Modules complete in this genome]
- KDO2-lipid A biosynthesis, Raetz pathway, LpxL-LpxM type (M00060)
